One subsystem of Bifidobacterium_SEED_model (itsamit/BovineGut), a genome-scale metabolic model of an organism or community that the file does not name: 7 reactions and 5 genes.
The model file names no subsystems; reactions are grouped by the subsystem or pathway that their identifiers have in BiGG, VMH, KEGG or MetaCyc, so a group may be only a fragment of its pathway.

1. sn-Glycero-3-phosphocholine glycerophosphohydrolase, EC 3.1.4.2, 3.1.4.46
   H2O + Glycerophosphocholine -> H+ + Glycerol-3-phosphate + Choline  (cytosol_0)
   Genes: fig|6666666.1104739.peg.1058

2. sn-Glycerol-3-phosphate:NADP+ 2-oxidoreductase, EC 1.1.1.94
   NADP + Glycerol-3-phosphate <-> NADPH + H+ + Glycerone-phosphate  (cytosol_0)
   Genes: fig|6666666.1104739.peg.1608 or fig|6666666.1104739.peg.1608

3. sn-Glycerol-3-phosphate:NAD+ 2-oxidoreductase, EC 1.1.1.8, 1.1.1.94
   NAD + Glycerol-3-phosphate <-> NADH + H+ + Glycerone-phosphate  (cytosol_0)
   Genes: fig|6666666.1104739.peg.1608 or fig|6666666.1104739.peg.1608

4. Acyl-CoA:glycerone-phosphate O-acyltransferase, EC 2.3.1.42
   Glycerone-phosphate + Acyl-CoA <-> CoA + Acylglycerone phosphate  (cytosol_0)
   Genes: fig|6666666.1104739.peg.1406

5. sn-Glycero-3-phosphoethanolamine glycerophosphohydrolase, EC 3.1.4.2, 3.1.4.46
   H2O + Glycerophosphoethanolamine <-> H+ + Glycerol-3-phosphate + Aminoethanol  (cytosol_0)
   Genes: fig|6666666.1104739.peg.1058

6. ethanolamine ammonia lyase acetaldehyde forming, EC 4.3.1.7
   Aminoethanol <-> NH3 + Acetaldehyde  (cytosol_0)
   Genes: fig|6666666.1104739.peg.818

7. CTP:ethanolamine-phosphate cytidylyltransferase, EC 2.7.7.14
   CTP + Phosphoethanolamine <-> PPi + CDPethanolamine  (cytosol_0)
   Genes: fig|6666666.1104739.peg.341

Genes: fig|6666666.1104739.peg.818, fig|6666666.1104739.peg.1608, fig|6666666.1104739.peg.1058, fig|6666666.1104739.peg.341, fig|6666666.1104739.peg.1406

Subsystem: Glycerophospholipid metabolism